Lactobacillus parabuchneri strain FAM23281 (Tjmoutinho/Lactobacillus): Butanoate metabolism
Organism: Lentilactobacillus parabuchneri
3 reactions and 2 genes.
The model file names no subsystems; reactions are grouped by the subsystem or pathway that their identifiers have in BiGG, VMH, KEGG or MetaCyc, so a group may be only a fragment of its pathway.

reaction | equation | compartment | EC | gene rule | PMID
(R,R)-Butane-2,3-diol:NAD+ oxidoreductase | NAD + BDOH <-> NADH + H+ + ACTN | cytosol | 1.1.1.4 | 152331__SBML_DOT!SBML_DOT__peg_._521 | -
(R)-Acetoin racemase | ACTN <-> (S)-Acetoin | cytosol | 5.1.2.4 | 152331__SBML_DOT!SBML_DOT__peg_._2136 | -
Acetoin:NAD+ oxidoreductase | NAD + ACTN <-> NADH + H+ + DTYL | cytosol | 1.1.1.-, 1.1.1.304, 1.1.1.5 | 152331__SBML_DOT!SBML_DOT__peg_._521 | -

Genes: 152331__SBML_DOT!SBML_DOT__peg_._521, 152331__SBML_DOT!SBML_DOT__peg_._2136